Klebsiella_oxytoca_Metacyc (JunGeng/Microbiota-D3): L-homoserine biosynthesis
Organism: Klebsiella oxytoca
3 reactions and 6 genes.

- L-aspartate 4-semialdehyde + NADH-P-OR-NOP + H+ => L-homoserine + NAD(P)+ in the system. homoserine dehydrogenase (EC 1.1.1.3), encoded by WP_014227430.1 or WP_047724553.1.
- ATP + L-aspartate => ADP + L-aspartyl-4-phosphate in the system. aspartate kinase;aspartokinase (EC 2.7.2.4), encoded by WP_004097732.1 or WP_014227430.1 or WP_047724553.1.
- L-aspartate 4-semialdehyde + NADP+ + phosphate <=> L-aspartyl-4-phosphate + NADPH + H+ in the system. aspartate semialdehyde dehydrogenase;aspartate-beta-semialdehyde dehydrogenase;aspartate-semialdehyde dehydrogenase (EC 1.2.1.11), encoded by WP_004854992.1 or WP_047723154.1 or WP_047723814.1.